SRR9220105.asm1 (Gibbons-Lab/2021_microbiome_course_data): Pentose phosphate pathway
Organism: an organism or community that the file does not name
15 reactions and 29 genes.
The model file names no subsystems; reactions are grouped by the subsystem or pathway that their identifiers have in BiGG, VMH, KEGG or MetaCyc, so a group may be only a fragment of its pathway.

reaction | equation | compartment | EC | gene rule | PMID
Glucose 6-phosphate dehydrogenase | D-Glucose 6-phosphate + NADP+ ⇌ 6-phospho-D-glucono-1,5-lactone + H+ + NADPH | cytosol | 1.1.1.363, 1.1.1.49 | k141_278_150 | -
6-phosphogluconolactonase | 6-phospho-D-glucono-1,5-lactone + H2O → 6-Phospho-D-gluconate + H+ | cytosol | 3.1.1.31 | k141_160_162 or k141_278_150 or k141_5_339 or k141_81_116 | -
6-phosphogluconate dehydratase | 6-Phospho-D-gluconate → 2-Dehydro-3-deoxy-D-gluconate 6-phosphate + H2O | cytosol | 4.2.1.12 | k141_278_149 or k141_301_57 or k141_335_77 | -
2-dehydro-3-deoxy-phosphogluconate aldolase | 2-Dehydro-3-deoxy-D-gluconate 6-phosphate → Glyceraldehyde 3-phosphate + Pyruvate | cytosol | 4.1.2.14, 4.1.2.55 | k141_160_138 or k141_278_148 | -
Transaldolase | Glyceraldehyde 3-phosphate + Sedoheptulose 7-phosphate ⇌ D-Erythrose 4-phosphate + D-Fructose 6-phosphate | cytosol | 2.2.1.2 | k141_250_179 or k141_399_130 or k141_414_24 | -
Sedoheptulose 1,7-bisphosphate D-glyceraldehyde-3-phosphate-lyase | Sedoheptulose 1,7-bisphosphate ⇌ Dihydroxyacetone phosphate + D-Erythrose 4-phosphate | cytosol | 4.1.2.13 | k141_128_7 or k141_420_249 or k141_420_26 or k141_420_365 or k141_5_143 | -
Transketolase | D-Erythrose 4-phosphate + D-Xylulose 5-phosphate ⇌ D-Fructose 6-phosphate + Glyceraldehyde 3-phosphate | cytosol | 2.2.1.1 | k141_399_129 or k141_420_40 | -
Transketolase | Alpha-D-Ribose 5-phosphate + D-Xylulose 5-phosphate ⇌ Glyceraldehyde 3-phosphate + Sedoheptulose 7-phosphate | cytosol | 2.2.1.1 | k141_399_129 or k141_420_40 | -
Phosphofructokinase (s7p) | ATP + Sedoheptulose 7-phosphate → ADP + H+ + Sedoheptulose 1,7-bisphosphate | cytosol | 2.7.1.11 | k141_459_66 | -
Sedoheptulose-bisphosphatase | H2O + Sedoheptulose 1,7-bisphosphate → Phosphate + Sedoheptulose 7-phosphate | cytosol | 3.1.3.11, 3.1.3.37 | k141_459_75 | -
Phosphogluconate dehydrogenase | 6-Phospho-D-gluconate + NADP+ → CO2 + NADPH + D-Ribulose 5-phosphate | cytosol | 1.1.1.351, 1.1.1.44 | k141_420_235 or k141_5_41 | -
Ribulose 5-phosphate 3-epimerase | D-Ribulose 5-phosphate ⇌ D-Xylulose 5-phosphate | cytosol | 5.1.3.1 | k141_334_4 or k141_467_11 or k141_56_137 | -
Ribose-5-phosphate isomerase | Alpha-D-Ribose 5-phosphate ⇌ D-Ribulose 5-phosphate | cytosol | 5.3.1.6 | k141_334_10 or k141_420_15 | -
Glucose 6 phosphate isomerase | D-Glucose 6-phosphate ⇌ Beta D glucose 6 phosphate | cytosol | 5.1.3.15, 5.3.1.9 | k141_276_260 | -
Beta-D-Glucose-6-phosphate NADP+ 1-oxoreductase | Beta D glucose 6 phosphate + NADP+ → 6-phospho-D-glucono-1,5-lactone + H+ + NADPH | cytosol | 1.1.1.363, 1.1.1.49 | k141_278_150 | -

Genes: k141_160_138, k141_278_148, k141_278_149, k141_301_57, k141_335_77, k141_128_7, k141_420_249, k141_420_26, k141_420_365, k141_5_143, k141_278_150, k141_276_260, k141_420_235, k141_5_41, k141_459_66, k141_160_162, k141_5_339, k141_81_116, k141_334_4, k141_467_11, k141_56_137, k141_334_10, k141_420_15, k141_459_75, k141_250_179, k141_399_130, k141_414_24, k141_399_129, k141_420_40